One subsystem of ST_LMG18311 (SizheQiu/DLTKcat), a genome-scale metabolic model of an organism or community that the file does not name: 18 reactions and 16 genes.
The model file names no subsystems; reactions are grouped by the subsystem or pathway that their identifiers have in BiGG, VMH, KEGG or MetaCyc, so a group may be only a fragment of its pathway.

reaction | equation | compartment | EC | gene rule | PMID
glucosamine 1 phosphate N acetyltransferase | Acetyl-CoA + D-Glucosamine 1-phosphate => N-Acetyl-D-glucosamine 1-phosphate + CoA + H+ | cytosol | 2.3.1.157, 2.3.1.4 | stu0563 | -
UDP N acetylglucosamine diphosphorylase | N-Acetyl-D-glucosamine 1-phosphate + H+ + UTP => Diphosphate + UDP-N-acetyl-D-glucosamine | cytosol | 2.7.7.23 | stu0563 | -
UDP N acetylglucosamineundecaprenylphosphate N acetylglucosamine 1 phosphate transferase | UDP-N-acetyl-D-glucosamine + Undecaprenyl phosphate => UMP + Undecaprenyl diphospho N-acetyl-glucosamine | cytosol | - | stu0163 | -
UDP N acetylglucosamine 1 carboxyvinyltransferase | Phosphoenolpyruvate + UDP-N-acetyl-D-glucosamine => phosphate + UDP-N-acetyl-3-O-(1-carboxyvinyl)-D-glucosamine | cytosol | 2.5.1.7 | stu1167 or stu1560 | -
UDP N acetylenolpyruvoylglucosamine reductase | H+ + NADPH + UDP-N-acetyl-3-O-(1-carboxyvinyl)-D-glucosamine => NADP+ + UDP-N-acetylmuramate | cytosol | 1.3.1.98 | stu1539 | -
UDP N acetylmuramoyl L alanine synthetase | L-Alanine + ATP(4-) + UDP-N-acetylmuramate => ADP + H+ + phosphate + UDP-N-acetylmuramoyl-L-alanine | cytosol | 6.3.2.8 | stu0239 | -
UDP N acetylmuramoyl L alanyl D glutamate synthetase | ATP(4-) + D-Glutamate + UDP-N-acetylmuramoyl-L-alanine => ADP + H+ + phosphate + UDP-N-acetylmuramoyl-L-alanyl-D-glutamate | cytosol | 6.3.2.9 | stu0731 | -
UDP N acetylmuramoyl L alanyl D glutamyl meso 2 6 diaminopimelate synthetase | meso-2,6-Diaminoheptanedioate + ATP(4-) + UDP-N-acetylmuramoyl-L-alanyl-D-glutamate => ADP + H+ + phosphate + UDP-N-acetylmuramoyl-L-alanyl-D-gamma-glutamyl-meso-2,6-diaminopimelate | cytosol | 6.3.2.13 | stu0349 | -
glucose 1 phosphate thymidylyltransferase | dTTP + D-Glucose 1-phosphate + H+ => dTDPglucose + Diphosphate | cytosol | - | stu1244 | -
dTDPglucose 4 6 dehydratase | dTDPglucose => dTDP 4 dehydro 6 deoxy D glucose + H2O | cytosol | 4.2.1.46 | stu1242 | -
dTDP 4 dehydrorhamnose 3 5 epimerase | dTDP 4 dehydro 6 deoxy D glucose <=> dTDP 4 dehydro 6 deoxy L mannose | cytosol | 5.1.3.13 | stu1243 or stu1483 | -
dTDP 4 dehydrorhamnose reductase | dTDP 6 deoxy L mannose + NADP+ <=> dTDP 4 dehydro 6 deoxy L mannose + H+ + NADPH | cytosol | 1.1.1.133 | stu1243 or stu1483 | -
glutamine fructose 6 phosphate transaminase | D-Fructose 6-phosphate + L-Glutamine => D-Glucosamine 6-phosphate + L-Glutamate | cytosol | 2.6.1.16 | stu0873 | -
phosphoglucosamine mutase | D-Glucosamine 1-phosphate <=> D-Glucosamine 6-phosphate | cytosol | 5.4.2.10 | stu1251 | -
glutamate racemase | D-Glutamate <=> L-Glutamate | cytosol | 5.1.1.3 | stu0255 | -
myo inositol 1 phosphatase | H2O + 1D-myo-Inositol 1-phosphate => myo-Inositol + phosphate | cytosol | 3.1.3.25 | stu0999 | -
undecaprenyl diphosphatase | H2O + Undecaprenyl diphosphate => H+ + phosphate + Undecaprenyl phosphate | cytosol | - | - | -
UDPgalactopyranose mutase | UDPgalactose => UDP-D-galacto-1,4-furanose | cytosol | 5.4.99.9 | - | -

Subsystem: Cell Envelope Biosynthesis